AGORA2 Clostridium clostridioforme 90A3: Urea cycle
Organism: Clostridium clostridioforme 90A3
9 reactions and 19 genes.

reaction | equation | compartment | EC | gene rule | PMID
N-acetylglutamate synthase | Acetyl-CoA + L-glutamate → N-acetyl-L-glutamate(2-) + CoA + H+ | cytosol | 2.3.1.1 | 999404.4.3654_19_1.peg or 999404.4.3654_19_1.peg or 999404.4.3655_2.peg | -
Acetylornithine deacetylase, reversible | N(2)-acetyl-L-ornithine + H2O ⇌ Acetate + Ornithine | cytosol | 3.5.1.14, 3.5.1.16 | 999404.4.3652_8.peg | -
L Citrulline N5 carbamoyldihydrolase | L-citrulline + H2O + 2 H+ ⇌ CO2 + Ammonium + Ornithine | cytosol | - | HMPREF1088_RS15450 or HMPREF1088_RS18485 or WP_002587930.1 or WP_002584742.1 | -
Glycine Amidinotransferase, Cytosolic | L-arginine + Glycine ⇌ guanidinoacetic acid + Ornithine | cytosol | 2.1.4.1 | HMPREF1088_RS22145 or HMPREF1088_RS01565 or WP_002586192.1 | -
ornithine carbamoyltransferase | Carbamoyl phosphate + Ornithine ⇌ L-citrulline + H+ + phosphate | cytosol | 2.1.3.3 | 999404.4.1710_21.peg or 999404.4.5345_21.peg | -
Ornithine Decarboxylase | H+ + Ornithine → CO2 + Putrescine | cytosol | 4.1.1.17 | HMPREF1088_RS06365 or (HMPREF1088_RS01975 or WP_002586114.1 or WP_002586767.1 or HMPREF1088_RS21910) | -
N-acetyl-g-glutamyl-phosphate reductase | 2-acetamido-5-oxopentanoate + NADP+ + phosphate ⇌ N-acetyl-L-gamma-glutamyl phosphate(3-) + H+ + NADPH | cytosol | 1.2.1.38 | 999404.4.3653_5.peg | -
Arginase | L-arginine + H2O → Ornithine + Urea | cytosol | 3.5.3.1 | HMPREF1088_RS04505 | -
L-Glutamate 5-Semialdehyde Dehydratase (Spontaneous) | L-Glutamate 5-semialdehyde → 1-Pyrroline-5-carboxylate + H2O + H+ | cytosol | - | - | -

Genes: 999404.4.3654_19_1.peg, 999404.4.3655_2.peg, 999404.4.3652_8.peg, 999404.4.3653_5.peg, HMPREF1088_RS04505, HMPREF1088_RS15450, HMPREF1088_RS18485, WP_002587930.1, WP_002584742.1, HMPREF1088_RS22145, HMPREF1088_RS01565, WP_002586192.1, 999404.4.1710_21.peg, 999404.4.5345_21.peg, HMPREF1088_RS06365, HMPREF1088_RS01975, WP_002586114.1, WP_002586767.1, HMPREF1088_RS21910